Pathway: Biosynthesis of nucleotide sugars - Crassostrea virginica (eastern oyster)
KEGG pathway cvn01250
Organism: Crassostrea virginica (eastern oyster) (Eukaryotes > Animals > other Protostomes > Mollusks)
The steps and any description are KEGG's general ones. This genome's genes are matched to them by orthology.
Class: Pathway map

UDP-GlcNAc biosynthesis, eukaryotes, Fru-6P => UDP-GlcNAc (module M00892, complete in this genome):
(1) D-Fructose 6-phosphate => D-Glucosamine 6-phosphate. L-Glutamine + D-Fructose 6-phosphate <=> L-Glutamate + D-Glucosamine 6-phosphate (R00768, EC 2.6.1.16). Catalysed by glutamine---fructose-6-phosphate transaminase (isomerizing): 111118324.
(2) D-Glucosamine 6-phosphate => N-Acetyl-D-glucosamine 6-phosphate. Acetyl-CoA + D-Glucosamine 6-phosphate <=> CoA + N-Acetyl-D-glucosamine 6-phosphate (R02058, EC 2.3.1.4). Catalysed by glucosamine-phosphate N-acetyltransferase: 111111370, 111112118, 111127976.
(3) N-Acetyl-D-glucosamine 6-phosphate <=> N-Acetyl-alpha-D-glucosamine 1-phosphate (R08193, EC 5.4.2.3). Catalysed by phosphoacetylglucosamine mutase: 111113622.
(4) N-Acetyl-alpha-D-glucosamine 1-phosphate => UDP-N-acetyl-alpha-D-glucosamine. UTP + N-Acetyl-alpha-D-glucosamine 1-phosphate <=> Diphosphate + UDP-N-acetyl-alpha-D-glucosamine (R00416, EC 2.7.7.23). Catalysed by UDP-N-acetylglucosamine/UDP-N-acetylgalactosamine diphosphorylase: 111129139, 111129163.

UDP-Glc biosynthesis, Glc => UDP-Glc (module M00549, complete in this genome):
(1) alpha-D-Glucose => alpha-D-Glucose 6-phosphate. ATP + alpha-D-Glucose <=> ADP + alpha-D-Glucose 6-phosphate (R01786, EC 2.7.1.1). Catalysed by hexokinase: 111099882, 111100475, 111135700.
(2) alpha-D-Glucose 6-phosphate => D-Glucose 1-phosphate. D-Glucose 1-phosphate <=> alpha-D-Glucose 6-phosphate (R00959, EC 5.4.2.2). Catalysed by phosphoglucomutase: 111118006; phosphoglucomutase / phosphopentomutase: 111125502.
(3) D-Glucose 1-phosphate => UDP-glucose. UTP + D-Glucose 1-phosphate <=> Diphosphate + UDP-glucose (R00289, EC 2.7.7.9). Catalysed by UTP--glucose-1-phosphate uridylyltransferase: 111130500.

UDP-Gal biosynthesis, Gal => UDP-Gal (module M00554, complete in this genome):
(1) alpha-D-Galactose => alpha-D-Galactose 1-phosphate. ATP + alpha-D-Galactose <=> ADP + alpha-D-Galactose 1-phosphate (R01092, EC 2.7.1.6). Catalysed by galactokinase: 111118471.
(2) alpha-D-Galactose 1-phosphate => UDP-alpha-D-galactose. UDP-glucose + alpha-D-Galactose 1-phosphate <=> D-Glucose 1-phosphate + UDP-alpha-D-galactose (R00955, EC 2.7.7.12). Catalysed by UDPglucose--hexose-1-phosphate uridylyltransferase: 111128700, 111128748.

GDP-L-Fuc biosynthesis, GDP-Man => GDP-L-Fuc (module M01016, complete in this genome):
(1) GDP-mannose => GDP-4-dehydro-6-deoxy-D-mannose. GDP-mannose <=> GDP-4-dehydro-6-deoxy-D-mannose + H2O (R00888, EC 4.2.1.47). Catalysed by GDPmannose 4,6-dehydratase: 111138520.
(2) GDP-4-dehydro-6-deoxy-D-mannose => GDP-L-fucose. GDP-L-fucose + NADP+ <=> GDP-4-dehydro-6-deoxy-D-mannose + NADPH + H+ (R05692, EC 1.1.1.271). Catalysed by GDP-L-fucose synthase: 111099454, 111099690.

GDP-L-Fuc biosynthesis, L-Fuc => GDP-L-Fuc (module M01001, complete in this genome):
(1) L-Fucose => L-Fucose 1-phosphate. ATP + L-Fucose <=> ADP + L-Fucose 1-phosphate (R03161, EC 2.7.1.52). Catalysed by fucokinase: 111135841.
(2) L-Fucose 1-phosphate => GDP-L-fucose. GTP + L-Fucose 1-phosphate <=> Diphosphate + GDP-L-fucose (R01951, EC 2.7.7.30). Catalysed by fucose-1-phosphate guanylyltransferase: 111127223.

GDP-D-Rha4N biosynthesis, Fru-6P => GDP-D-Rha4N (module M01006, partly present):
(1) D-Fructose 6-phosphate <=> D-Mannose 6-phosphate. D-Mannose 6-phosphate <=> D-Fructose 6-phosphate (R00772, EC 5.3.1.8). Catalysed by mannose-6-phosphate isomerase: 111132784, 111132797, 111133304.
(2) D-Mannose 6-phosphate => D-Mannose 1-phosphate. Reaction R01818. No gene is listed for this step.
(3) D-Mannose 1-phosphate => GDP-mannose. GTP + D-Mannose 1-phosphate <=> Diphosphate + GDP-mannose (R00885, EC 2.7.7.13). Catalysed by mannose-1-phosphate guanylyltransferase: 111108764, 111109888, 111124900.
(4) GDP-mannose => GDP-4-dehydro-6-deoxy-D-mannose. Reaction R00888 (111138520), as in step 1 of module M01016.
(5) GDP-4-dehydro-6-deoxy-D-mannose => GDP-4-amino-4,6-dideoxy-alpha-D-mannose. Reaction R10460. No gene is listed for this step.

UDP-Xyl/L-Ara biosynthesis, UDP-Glc => UDP-Xyl => UDP-L-Ala (module M00997, partly present):
(1) UDP-glucose => UDP-glucuronate. UDP-glucose + H2O + 2 NAD+ <=> UDP-glucuronate + 2 NADH + 2 H+ (R00286, EC 1.1.1.22). Catalysed by UDPglucose 6-dehydrogenase: 111124535, 111124599.
(2) UDP-glucuronate => UDP-D-xylose. UDP-glucuronate <=> UDP-D-xylose + CO2 (R01384, EC 4.1.1.35). Catalysed by UDP-glucuronate decarboxylase: 111100603.
(3) UDP-D-xylose <=> UDP-L-arabinose. Reaction R01473. No gene is listed for this step.

Further reactions:
N-Acetyl-alpha-D-galactosamine 1-phosphate => UDP-N-acetyl-D-galactosamine. UTP + N-Acetyl-alpha-D-galactosamine 1-phosphate <=> Diphosphate + UDP-N-acetyl-D-galactosamine (R10183, EC 2.7.7.83). Catalysed by UDP-N-acetylglucosamine/UDP-N-acetylgalactosamine diphosphorylase: 111129139, 111129163.
myo-Inositol => D-Glucuronate. myo-Inositol + Oxygen <=> D-Glucuronate + H2O (R01184, EC 1.13.99.1). Catalysed by inositol oxygenase: 111127562.
N-Acetyl-D-glucosamine => N-Acetyl-D-glucosamine 6-phosphate. ATP + N-Acetyl-D-glucosamine <=> ADP + N-Acetyl-D-glucosamine 6-phosphate (R01201, EC 2.7.1.59). Catalysed by N-acetylglucosamine kinase: 111101532.
D-Mannose => D-Mannose 6-phosphate. ATP + D-Mannose <=> ADP + D-Mannose 6-phosphate (R01326, EC 2.7.1.1). Catalysed by hexokinase: 111099882, 111100475, 111135700.
UDP-glucose <=> UDP-alpha-D-galactose (R00291, EC 5.1.3.2). Catalysed by UDP-glucose 4-epimerase: 111122398.
alpha-D-Glucose 6-phosphate <=> D-Fructose 6-phosphate (R13199, EC 5.3.1.9). Catalysed by glucose-6-phosphate isomerase: 111136543, 111137391.
D-Fructose => D-Fructose 6-phosphate. ATP + D-Fructose <=> ADP + D-Fructose 6-phosphate (R00760, EC 2.7.1.1). Catalysed by hexokinase: 111099882, 111100475, 111135700.
D-Glucosamine => D-Glucosamine 6-phosphate. ATP + D-Glucosamine <=> ADP + D-Glucosamine 6-phosphate (R01961, EC 2.7.1.1). Catalysed by hexokinase: 111099882, 111100475, 111135700.
N-Acetyl-D-galactosamine => N-Acetyl-alpha-D-galactosamine 1-phosphate. N-Acetyl-D-galactosamine + ATP <=> N-Acetyl-alpha-D-galactosamine 1-phosphate + ADP (R08967, EC 2.7.1.157). Catalysed by N-acetylgalactosamine kinase: 111130537.

Modules complete in this genome:
UDP-Glc biosynthesis, Glc => UDP-Glc (M00549)
UDP-Gal biosynthesis, Gal => UDP-Gal (M00554)
UDP-GlcNAc biosynthesis, eukaryotes, Fru-6P => UDP-GlcNAc (M00892)
GDP-L-Fuc biosynthesis, GDP-Man => GDP-L-Fuc (M01016)
UDP-GlcNAc biosynthesis, GlcNAc => UDP-GlcNAc (M01003)
GDP-L-Fuc biosynthesis, L-Fuc => GDP-L-Fuc (M01001)
